One subsystem of The Consensus Genome-Scale Metabolic Model of Yeast (kaistsystemsbiology/MEResource), a genome-scale metabolic model of Saccharomyces cerevisiae S288C: 7 reactions and 3 genes.
The model file names no subsystems; reactions are grouped by the subsystem or pathway that their identifiers have in BiGG, VMH, KEGG or MetaCyc, so a group may be only a fragment of its pathway.

1. sucrose hydrolyzing enxyme, EC 3.2.1.26
   H2O + sucrose → D-fructose + D-glucose  (extracellular)
   Genes: SUC2 [YIL162W]

2. raffinose invertase
   H2O + raffinose → D-fructose + melibiose  (extracellular)
   Evidence: PMID 4967422

3. ATP:alpha-D-galactose 1-phosphotransferase
   ATP + alpha-D-Galactose → ADP + alpha-D-galactose 1-phosphate + H+  (cytoplasm)
   Genes: GAL3 [YDR009W]

4. galactose-1-phosphate uridylyltransferase, EC 2.7.7.12
   alpha-D-galactose 1-phosphate + H+ + UTP → diphosphate + UDP-D-galactose  (cytoplasm)
   Genes: GAL7 [YBR018C]

5. ATP:D-tagatose 6-phosphotransferase, EC 2.7.1.101
   ATP + D-tagatose → ADP + H+ + D-tagatofuranose 6-phosphate  (cytoplasm)

6. a-galactosidase (stachyose), EC 3.2.1.22
   H2O + stachyose → D-galactose + raffinose  (cytoplasm)

Boundary reactions, extracellular, leaves the system: D-galactose.

Subsystem: Galactose metabolism